One subsystem of SRR9205606.asm1 (Gibbons-Lab/2021_microbiome_course_data), a genome-scale metabolic model of an organism or community that the file does not name: 4 reactions and 3 genes.
The model file names no subsystems; reactions are grouped by the subsystem or pathway that their identifiers have in BiGG, VMH, KEGG or MetaCyc, so a group may be only a fragment of its pathway.

1. 3  nucleotidase  guanosine 3  phosphate, EC 3.1.3.6
   Guanosine 3 phosphate + H2O <-> Guanosine + Phosphate  (cytosol)
   Genes: k141_79_150

2. Deoxycytidine kinase, EC 2.7.1.145, 2.7.1.213, 2.7.1.74
   ATP + Deoxycytidine -> ADP + DCMP + H+  (cytosol)
   Genes: k141_27_59

3. Phosphoribosylformylglycinamidine synthase, EC 6.3.5.3
   ATP + N2-Formyl-N1-(5-phospho-D-ribosyl)glycinamide + L-Glutamine + H2O -> ADP + 2-(Formamido)-N1-(5-phospho-D-ribosyl)acetamidine + L-Glutamate + 2 H+ + Phosphate  (cytosol)
   Genes: k141_108_35

4. Uricase, EC 1.7.3.3
   2 H2O + O2 + Urate -> Allantoin + CO2 + Hydrogen peroxide  (cytosol)

Genes: k141_79_150, k141_27_59, k141_108_35

Subsystem: Nucleotides and nucleic acids